One subsystem of Vibrio cholerae O1 biovar eltor str. N16961 (ModelSEED/ProjectNotebooks), a genome-scale metabolic model of Vibrio cholerae O1 biovar El Tor str. N16961: 6 reactions and 8 genes.
The model file names no subsystems; reactions are grouped by the subsystem or pathway that their identifiers have in BiGG, VMH, KEGG or MetaCyc, so a group may be only a fragment of its pathway.

1. 2-oxopent-4-enoate hydratase, EC 4.2.1.80
   Oxopent-4-enoate + H2O → 4-Hydroxy-2-oxovalerate  (cytosol)
   Genes: peg_3729

2. (S)-3-hydroxyacyl-CoA:NAD+ oxidoreductase, EC 1.1.1.157, 1.1.1.35
   NAD + (3S)-3-Hydroxyadipyl-CoA ⇌ NADH + 3-Oxoadipyl-CoA + H+  (cytosol)
   Genes: peg_4312 or peg_2725

3. acetaldehyde:NAD+ oxidoreductase (CoA-acetylating), EC 1.2.1.10
   NAD + Acetaldehyde + CoA ⇌ NADH + Acetyl-CoA + H+  (cytosol)
   Genes: peg_2008 or peg_248

4. L-Phenylalanine,tetrahydrobiopterin:oxygen oxidoreductase, EC 1.14.16.1
   Tetrahydrobiopterin + L-Phenylalanine + O2 → L-Tyrosine + Dihydrobiopterin + H2O  (cytosol)
   Genes: peg_3961

5. L-Phenylalanine:2-oxoglutarate aminotransferase, EC 2.6.1.1, 2.6.1.5, 2.6.1.57
   2-Oxoglutarate + L-Phenylalanine ⇌ L-Glutamate + Phenylpyruvate  (cytosol)
   Genes: peg_1120

6. Phenylpyruvate:oxygen oxidoreductase (hydroxylating,decarboxylating), EC 1.13.11.27
   O2 + Phenylpyruvate → 2-Hydroxyphenylacetate + CO2  (cytosol)
   Genes: peg_1329

Subsystem: Phenylalanine metabolism